Glutathione metabolism - Marinobacter sp. CP1
KEGG pathway mari00480
Organism: Marinobacter sp. CP1 (Prokaryotes > Bacteria > other Gammaproteobacteria > Marinobacter)
Projected from a reference pathway through KEGG orthologs, so not all of it need apply to this organism.
Only part of this genome's gene assignments is listed here.
Class: Metabolism > Metabolism of other amino acids

Glutathione biosynthesis, glutamate => glutathione (module M00118, complete in this genome)
Step 1: L-Glutamate => gamma-L-Glutamyl-L-cysteine. ATP + L-Glutamate + L-Cysteine <=> ADP + Orthophosphate + gamma-L-Glutamyl-L-cysteine (R00894, EC 6.3.2.2). Catalysed by glutamate---cysteine ligase: ACP86_12190.
Step 2: gamma-L-Glutamyl-L-cysteine => Glutathione. ATP + gamma-L-Glutamyl-L-cysteine + Glycine <=> ADP + Orthophosphate + Glutathione (R00497, EC 6.3.2.3). Catalysed by glutathione synthase: ACP86_08090.

Further reactions
* 5-Oxoproline => L-Glutamate. ATP + 5-Oxoproline + 2 H2O <=> ADP + Orthophosphate + L-Glutamate (R00251, EC 3.5.2.9). Catalysed by 5-oxoprolinase (ATP-hydrolysing) subunit A: ACP86_03640.
* NADPH + Glutathione disulfide => NADP+ + Glutathione. 2 Glutathione + NADP+ <=> Glutathione disulfide + NADPH + H+ (R00115, EC 1.8.1.7). Catalysed by glutathione reductase (NADPH): ACP86_20695.
* Glutathione => Glutathione disulfide. Hydrogen peroxide + 2 Glutathione <=> Glutathione disulfide + 2 H2O (R00274, EC 1.11.1.9). Catalysed by glutathione peroxidase: ACP86_00615, ACP86_10930.
* Glutathione => Cys-Gly + L-Glutamate. Glutathione + H2O <=> Cys-Gly + L-Glutamate (R00494, EC 3.4.19.13). Catalysed by gamma-glutamyltranspeptidase / glutathione hydrolase: ggt (ACP86_17800).
* Cys-Gly => Glycine + L-Cysteine. Cys-Gly + H2O <=> L-Cysteine + Glycine (R00899, EC 3.4.11.1, 3.4.11.2). Catalysed by leucyl aminopeptidase: ACP86_17580; aminopeptidase N: pepN (ACP86_16290).
* Glutathione + L-Amino acid => (5-L-Glutamyl)-L-amino acid + Cys-Gly. Glutathione + L-Amino acid <=> Cys-Gly + (5-L-Glutamyl)-L-amino acid (R01262, EC 2.3.2.2). Catalysed by gamma-glutamyltranspeptidase / glutathione hydrolase: ggt.
* RX + Glutathione => R-S-Glutathione. RX + Glutathione <=> Halide + R-S-Glutathione (R03522, EC 2.5.1.18). Catalysed by glutathione S-transferase: ACP86_04270, ACP86_07025, ACP86_07370, ACP86_18145.
* R-S-Glutathione => R-S-Cysteinylglycine + L-Glutamate. R-S-Glutathione + H2O <=> R-S-Cysteinylglycine + L-Glutamate (R03916, EC 2.3.2.2). Catalysed by gamma-glutamyltranspeptidase / glutathione hydrolase: ggt.
* R-S-Cysteinylglycine => S-Substituted L-cysteine + Glycine. R-S-Cysteinylglycine + H2O <=> S-Substituted L-cysteine + Glycine (R04951, EC 3.4.11.1, 3.4.11.2). Catalysed by leucyl aminopeptidase: ACP86_17580; aminopeptidase N: pepN.
* Glutathione <=> Cys-Gly + 5-Oxoproline (R11861, EC 4.3.2.7). Catalysed by glutathione-specific gamma-glutamylcyclotransferase: ACP86_08400.
* Glutathione => Glutathione disulfide. 2 Glutathione + ROOH <=> Glutathione disulfide + H2O + ROH (R12578, EC 1.11.1.27). Catalysed by glutaredoxin/glutathione-dependent peroxiredoxin: ACP86_08555.
* NADP+ => NADPH. Isocitrate + NADP+ <=> 2-Oxoglutarate + CO2 + NADPH + H+ (R00267, EC 1.1.1.42). Catalysed by isocitrate dehydrogenase: ACP86_09730, ACP86_20815.
* NADP+ => NADPH. beta-D-Glucose 6-phosphate + NADP+ <=> D-Glucono-1,5-lactone 6-phosphate + NADPH + H+ (R02736, EC 1.1.1.363, 1.1.1.49). Catalysed by glucose-6-phosphate 1-dehydrogenase: ACP86_01035.
* L-Ornithine => Putrescine. L-Ornithine <=> Putrescine + CO2 (R00670, EC 4.1.1.17). Catalysed by ornithine decarboxylase: ACP86_09660.
* Putrescine => Spermidine. S-Adenosylmethioninamine + Putrescine <=> 5'-Methylthioadenosine + Spermidine (R01920, EC 2.5.1.16). Catalysed by spermidine synthase: ACP86_09915, ACP86_12490.
* Cadaverine => Aminopropylcadaverine. S-Adenosylmethioninamine + Cadaverine <=> 5'-Methylthioadenosine + Aminopropylcadaverine (R08359, EC 2.5.1.16). Catalysed by spermidine synthase: ACP86_09915, ACP86_12490.

Modules complete in this genome
* Glutathione biosynthesis, glutamate => glutathione (M00118)
